Alanine, aspartate and glutamate metabolism in Campylobacter jejuni subsp. jejuni
Subsystem of 32022.895 (emmamglass/PATHGENN), a genome-scale metabolic model of Campylobacter jejuni subsp. jejuni. It holds 13 reactions and 16 genes.
The model file names no subsystems; reactions are grouped by the subsystem or pathway that their identifiers have in BiGG, VMH, KEGG or MetaCyc, so a group may be only a fragment of its pathway.
The model names genes by KEGG entries, such as cjy:QZ67_01632. These are probably homologs, not this organism's own genes.

1. (S)-1-Pyrroline-5-Carboxylate:Nadp+ Oxidoreductase (rxn33563_c), EC 1.5.1.12
   2 H2O + NADP + 1-Pyrroline-5-carboxylate <-> NADPH + L-Glutamate + H+  (cytosol)
   Genes: cjy:QZ67_01632

2. GOGAT (rxn27889_c), EC 1.4.1.13
   NADP + 2 L-Glutamate <-> NADPH + 2-Oxoglutarate + L-Glutamine + H+  (cytosol)
   Genes: cjv:MTVDSCj20_0008 or cjw:PJ18_00035

3. Glutamate Dehydrogenase 2 (rxn27887_c), EC 1.4.1.3, 1.4.1.4
   H2O + NADP + L-Glutamate <-> NADPH + NH3 + 2-Oxoglutarate + H+  (cytosol)
   Genes: cjv:MTVDSCj20_0008 or cjw:PJ18_00035

4. 2-oxoglutarate-glutamate aminotransferase (rxn30355_c), EC 2.6.1.1
   2-Oxoglutarate + L-Aspartate <-> L-Glutamate + Oxaloacetate  (cytosol)
   Genes: cje:Cj0762c

5. 1-Pyrroline-5-Carboxylate Dehydrogenase (rxn32901_c), EC 1.5.1.12
   2 H2O + NAD + 1-Pyrroline-5-carboxylate <-> NADH + L-Glutamate + H+  (cytosol)
   Genes: cjy:QZ67_01632

6. Glucosamine--Fructose-6-Phosphate Aminotransferase (Isomerizing) (rxn32371_c), EC 2.6.1.16
   L-Glutamine + D-fructose-6-phosphate <-> D-Glucosamine phosphate + L-Glutamate  (cytosol)
   Genes: plz:S4054249_18540 or cjp:A911_06635

7. Glutamate-Ammonia Ligase (rxn19836_c), EC 6.3.1.2
   ATP + NH3 + L-Glutamate -> ADP + Phosphate + L-Glutamine + H+  (cytosol)
   Genes: cjz:M635_07825

8. GLUN (rxn30680_c), EC 3.5.1.2, 3.5.1.38, 6.3.5.4
   H2O + L-Glutamine -> NH3 + L-Glutamate  (cytosol)
   Genes: cje:Cj1494c or haxi:HAALTHF_04080n or cjej:N564_00263

9. ASNN (rxn30618_c), EC 3.5.1.1, 3.5.1.38
   L-Asparagine + H2O -> NH3 + L-Aspartate  (cytosol)
   Genes: cjej:N564_00028

10. ARGSS (rxn27717_c), EC 6.3.4.5
   ATP + L-Aspartate + Citrulline -> PPi + AMP + 2 H+ + L-Argininosuccinate  (cytosol)
   Genes: cjj:CJJ81176_0692

11. 2-(Nomega-L-arginino)succinate arginine-lyase (fumarate-forming) (rxn27716_c), EC 4.3.2.1
   L-Argininosuccinate <-> L-Arginine + Fumarate  (cytosol)
   Genes: cjr:CJE1009

12. L-Aspartate ammonia-lyase (rxn00347_c), EC 3.5.1.38, 4.3.1.1
   L-Aspartate <-> NH3 + Fumarate  (cytosol)
   Genes: caby:Cabys_2095 or cjj:CJJ81176_0122

13. Aspartate Racemase (rxn00348_c), EC 5.1.1.13
   L-Aspartate <-> D-Aspartate  (cytosol)
   Genes: cju:C8J_0077

Genes: cjr:CJE1009, cjv:MTVDSCj20_0008, cjw:PJ18_00035, cje:Cj0762c, cjy:QZ67_01632, plz:S4054249_18540, cjp:A911_06635, cjej:N564_00028, cjj:CJJ81176_0692, caby:Cabys_2095, cjj:CJJ81176_0122, cju:C8J_0077, cje:Cj1494c, haxi:HAALTHF_04080n, cjej:N564_00263, cjz:M635_07825